Pathway: Biosynthesis of cofactors - Borreliella valaisiana
KEGG pathway bvt01240
Organism: Borreliella valaisiana (Prokaryotes > Bacteria > Spirochaetota > Borreliella)
Genes are placed on KEGG's reference pathway by orthology. The organism may not use every step.
Class: Pathway map

Pyrimidine ribonucleotide biosynthesis, UMP => UDP/UTP,CDP/CTP (module M00052, complete in this genome)
1. UMP <=> UDP. ATP + UMP <=> ADP + UDP (R00158, EC 2.7.4.22). Catalysed by uridylate kinase: P613_02895.
2. UDP <=> UTP. ATP + UDP <=> ADP + UTP (R00156, EC 2.7.4.6). Catalysed by nucleoside-diphosphate kinase: P613_02370.
3. UTP => CTP. ATP + UTP + Ammonia <=> ADP + Orthophosphate + CTP (R00571, EC 6.3.4.2). Catalysed by CTP synthase: pyrG (P613_02915). Alternatively: ATP + UTP + L-Glutamine + H2O <=> ADP + Orthophosphate + CTP + L-Glutamate (R00573, EC 6.3.4.2). Catalysed by CTP synthase: pyrG.
4. CTP <=> CDP. ATP + CDP <=> ADP + CTP (R00570, EC 2.7.4.6). Catalysed by nucleoside-diphosphate kinase: P613_02370.

Coenzyme A biosynthesis, pantothenate => CoA (module M00120, complete in this genome)
1. Pantothenate => D-4'-Phosphopantothenate. ATP + Pantothenate <=> ADP + D-4'-Phosphopantothenate (R03018, EC 2.7.1.33). Catalysed by type III pantothenate kinase: P613_02665.
2. D-4'-Phosphopantothenate => (R)-4'-Phosphopantothenoyl-L-cysteine. CTP + D-4'-Phosphopantothenate + L-Cysteine <=> CMP + Diphosphate + (R)-4'-Phosphopantothenoyl-L-cysteine (R04231, EC 6.3.2.5). Catalysed by phosphopantothenoylcysteine decarboxylase / phosphopantothenate---cysteine ligase: P613_04165.
3. (R)-4'-Phosphopantothenoyl-L-cysteine => Pantetheine 4'-phosphate. (R)-4'-Phosphopantothenoyl-L-cysteine <=> Pantetheine 4'-phosphate + CO2 (R03269, EC 4.1.1.36). Catalysed by phosphopantothenoylcysteine decarboxylase / phosphopantothenate---cysteine ligase: P613_04165.
4. Pantetheine 4'-phosphate => Dephospho-CoA. ATP + Pantetheine 4'-phosphate <=> Diphosphate + Dephospho-CoA (R03035, EC 2.7.7.3). Catalysed by pantetheine-phosphate adenylyltransferase: P613_03585.
5. Dephospho-CoA => CoA. ATP + Dephospho-CoA <=> ADP + CoA (R00130, EC 2.7.1.24). Catalysed by dephospho-CoA kinase: P613_02770.

C1-unit interconversion, prokaryotes (module M00140, partly present)
1. Tetrahydrofolate => 5,10-Methylenetetrahydrofolate. 5,10-Methylenetetrahydrofolate + Glycine + H2O <=> Tetrahydrofolate + L-Serine (R00945, EC 2.1.2.1). Catalysed by glycine hydroxymethyltransferase: glyA (P613_03045).
2. 5,10-Methylenetetrahydrofolate <=> 5,10-Methenyltetrahydrofolate. 5,10-Methylenetetrahydrofolate + NADP+ <=> 5,10-Methenyltetrahydrofolate + NADPH (R01220, EC 1.5.1.5). Catalysed by methylenetetrahydrofolate dehydrogenase (NADP+) / methenyltetrahydrofolate cyclohydrolase: P613_00130.
3. 5,10-Methenyltetrahydrofolate <=> 10-Formyltetrahydrofolate. 5,10-Methenyltetrahydrofolate + H2O <=> 10-Formyltetrahydrofolate + H+ (R01655, EC 3.5.4.9). Catalysed by methylenetetrahydrofolate dehydrogenase (NADP+) / methenyltetrahydrofolate cyclohydrolase: P613_00130.
4. 10-Formyltetrahydrofolate => Tetrahydrofolate. Reaction R00943. No gene is listed for this step.

Adenine ribonucleotide biosynthesis, IMP => ADP,ATP (module M00049, partly present)
1. IMP => N6-(1,2-Dicarboxyethyl)-AMP. Reaction R01135. No gene is listed for this step.
2. N6-(1,2-Dicarboxyethyl)-AMP => AMP. Reaction R01083. No gene is listed for this step.
3. AMP => ADP. ATP + AMP <=> 2 ADP (R00127, EC 2.7.4.3). Catalysed by adenylate kinase: P613_02095.
4. ADP => ATP. ATP + NDP <=> ADP + Nucleoside triphosphate (R00331, EC 2.7.4.6). Catalysed by nucleoside-diphosphate kinase: P613_02370.

Further reactions
  L-Glutamate => L-Glutamyl-tRNA(Glu). tRNA(Glu) + L-Glutamate + ATP <=> L-Glutamyl-tRNA(Glu) + Diphosphate + AMP (R05578, EC 6.1.1.17). Catalysed by glutamyl-tRNA synthetase: P613_01865.
  Nicotinate D-ribonucleotide => Deamino-NAD+. ATP + Nicotinate D-ribonucleotide <=> Diphosphate + Deamino-NAD+ (R03005, EC 2.7.7.18). Catalysed by nicotinate-nucleotide adenylyltransferase: nadD (P613_04005).
  Deamino-NAD+ => NAD+. ATP + Deamino-NAD+ + L-Glutamine + H2O <=> AMP + Diphosphate + NAD+ + L-Glutamate (R00257, EC 6.3.5.1). Catalysed by NAD+ synthase (glutamine-hydrolysing): P613_02640.
  D-Fructose 6-phosphate => D-Mannose 6-phosphate. D-Mannose 6-phosphate <=> D-Fructose 6-phosphate (R00772, EC 5.3.1.8). Catalysed by mannose-6-phosphate isomerase: P613_02050.
  D-Glucose 1-phosphate => UDP-glucose. UTP + D-Glucose 1-phosphate <=> Diphosphate + UDP-glucose (R00289, EC 2.7.7.9). Catalysed by UTP--glucose-1-phosphate uridylyltransferase: P613_00015, P613_01045.
  NAD+ => NADP+. ATP + NAD+ <=> ADP + NADP+ (R00104, EC 2.7.1.23). Catalysed by NAD+ kinase: P613_01585.
  UDP-glucuronate <=> UDP-D-galacturonate (R01385, EC 5.1.3.6). Catalysed by UDP-glucuronate 4-epimerase: P613_02250.
  Pyridoxal <=> Pyridoxal phosphate. ATP + Pyridoxal <=> ADP + Pyridoxal phosphate (R00174, EC 2.7.1.35). Catalysed by pyridoxine kinase: P613_03925.
  L-Methionine => S-Adenosyl-L-methionine. Orthophosphate + Diphosphate + S-Adenosyl-L-methionine <=> ATP + L-Methionine + H2O (R00177, EC 2.5.1.6). Catalysed by S-adenosylmethionine synthetase: P613_01885.
  Nicotinate => Nicotinate D-ribonucleotide. Nicotinate D-ribonucleotide + Diphosphate + ADP + Orthophosphate <=> Nicotinate + 5-Phospho-alpha-D-ribose 1-diphosphate + ATP + H2O + H+ (R01724, EC 6.3.4.21). Catalysed by nicotinate phosphoribosyltransferase: P613_03250.
  Pyridoxine <=> Pyridoxine phosphate. ATP + Pyridoxine <=> ADP + Pyridoxine phosphate (R01909, EC 2.7.1.35). Catalysed by pyridoxine kinase: P613_03925.

Modules complete in this genome
  Pyrimidine ribonucleotide biosynthesis, UMP => UDP/UTP,CDP/CTP (M00052)
  Coenzyme A biosynthesis, pantothenate => CoA (M00120)
